AGORA2 Streptococcus pneumoniae 2080076: Tyrosine metabolism
Organism: Streptococcus pneumoniae 2080076
3 reactions and 4 genes.

reaction | equation | compartment | EC | gene rule | PMID
PPND: prephenate dehydrogenase | Nicotinamide adenine dinucleotide + Prephenate → 3-(4-hydroxyphenyl)pyruvate + Carbon dioxide + Nicotinamide adenine dinucleotide - reduced | cytosol | 1.3.1.12 | 914144.3.1269_15.peg | -
TYRTA: Tyrosine Transaminase | 2-Oxoglutarate + L-tyrosine ⇌ 3-(4-hydroxyphenyl)pyruvate + L-glutamate | cytosol | 2.6.1.1, 2.6.1.5, 2.6.1.57, 2.6.1.9 | 914144.3.1436_21.peg or 914144.3.24_18.peg | -
PPND2: PrephenateNADP+ oxidoreductase(decarboxylating) | Nicotinamide adenine dinucleotide phosphate + Prephenate → 3-(4-hydroxyphenyl)pyruvate + Carbon dioxide + Nicotinamide adenine dinucleotide phosphate - reduced | cytosol | 1.3.1.13 | AMCSP16_RS09210 | -